One subsystem of KBase model GCF_000147695.2, a genome-scale metabolic model of Thermoanaerobacter wiegelii Rt8.B1: 9 reactions and 7 genes.
The model file names no subsystems; reactions are grouped by the subsystem or pathway that their identifiers have in BiGG, VMH, KEGG or MetaCyc, so a group may be only a fragment of its pathway.

reaction | equation | compartment | EC | gene rule | PMID
acetyl-CoA:3-methyl-2-oxobutanoate C-acetyltransferase (thioester-hydrolysing, carboxymethyl-forming) | H2O + Acetyl-CoA + 3-Methyl-2-oxobutanoate -> CoA + H+ + 2-Isopropylmalate | cytosol | 2.3.3.13, 4.1.3.12 | THEWI_RS00075 | -
2-Isopropylmalate hydro-lyase | 2-Isopropylmalate <-> H2O + 2-Isopropylmaleate | cytosol | 4.2.1.33 | THEWI_RS00085 or THEWI_RS00080 or (THEWI_RS00080 and THEWI_RS00085) | -
3-Isopropylmalate hydro-lyase | 3-Isopropylmalate <-> H2O + 2-Isopropylmaleate | cytosol | 4.2.1.33 | THEWI_RS00085 or THEWI_RS00080 or (THEWI_RS00080 and THEWI_RS00085) | -
(S)-2-Aceto-2-hydroxybutanoate:NADP+ oxidoreductase (isomerizing) | 2-Aceto-2-hydroxybutanoate <-> (R)-3-Hydroxy-3-methyl-2-oxopentanoate | cytosol | 1.1.1.86, 5.4.99.3 | THEWI_RS00070 | -
(R)-2,3-Dihydroxy-3-methylpentanoate:NADP+ oxidoreductase (isomerizing) | NADP + 2,3-Dihydroxy-3-methylvalerate <-> NADPH + H+ + (R)-3-Hydroxy-3-methyl-2-oxopentanoate | cytosol | 1.1.1.86 | THEWI_RS00070 | -
3-Isopropylmalate:NAD+ oxidoreductase | NAD + 3-Isopropylmalate <-> NADH + H+ + 2-isopropyl-3-oxosuccinate | cytosol | 1.1.1.85 | THEWI_RS00090 | -
L-Isoleucine:NAD+ oxidoreductase(deaminating) | H2O + NAD + L-Isoleucine <-> NADH + NH3 + H+ + 3MOP | cytosol | 1.4.1.9 | THEWI_RS10860 | -
(R)-2,3-Dihydroxy-3-methylpentanoate hydro-lyase | 2,3-Dihydroxy-3-methylvalerate -> H2O + 3MOP | cytosol | 4.2.1.9 | THEWI_RS00095 | -
(R)-2,3-Dihydroxy-3-methylbutanoate:NADP+ oxidoreductase (isomerizing) | NADP + 2,3-Dihydroxy-isovalerate <-> NADPH + H+ + 2-Oxo-3-hydroxyisovalerate | cytosol | 1.1.1.86 | THEWI_RS00070 | -

Genes: THEWI_RS00075, THEWI_RS00070, THEWI_RS00085, THEWI_RS00080, THEWI_RS00090, THEWI_RS10860, THEWI_RS00095

Subsystem: Valine, leucine and isoleucine biosynthesis